One subsystem of PS_utrecht_gapfilled_RCH2-N-Acetyl-D-glucosamine (NJPBioInfoProjects/bf768_final_project_psimiae_database), a genome-scale metabolic model of an organism or community that the file does not name: 4 reactions and 2 genes.
The model file names no subsystems; reactions are grouped by the subsystem or pathway that their identifiers have in BiGG, VMH, KEGG or MetaCyc, so a group may be only a fragment of its pathway.

- H2O [extracellular space] <=> H2O [cytosol]. H2Ot5, no gene assigned.
- NH3 [extracellular space] <=> NH3 [cytosol]. Ammonia transport via diffusion, encoded by PS417_08635.
- Cl- [cytosol] <=> Cl- [extracellular space]. chloride (Cl-1) transport via diffusion (extracellular to periplasm), encoded by PS417_12865 or PS417_12865.
- D-Fructose [extracellular space] => D-Fructose [cytosol]. D-fructose transport via diffusion (extracellular to periplasm), no gene assigned.

Genes: PS417_08635, PS417_12865

Subsystem: Transport, Outer Membrane Porin